KBase model GCF_001547995.1: Fatty acid biosynthesis
Organism: Asaia bogorensis NBRC 16594
29 reactions and 19 genes.
The model file names no subsystems; reactions are grouped by the subsystem or pathway that their identifiers have in BiGG, VMH, KEGG or MetaCyc, so a group may be only a fragment of its pathway.

- ATP + H2CO3 + Holo-[carboxylase] <-> ADP + Phosphate + H+ + Carboxybiotin-carboxyl-carrier protein in the cytosol. biotin-carboxyl-carrier-protein:carbon-dioxide ligase (ADP-forming) (EC 6.3.4.14), encoded by Asbog_RS10370 and accC.
- NADH + 2 H+ + (2E)-Dodecenoyl-[acp] -> NAD + Dodecanoyl-ACP in the cytosol. Dodecanoyl-[acyl-carrier protein]:malonyl-CoA C-acyltransferase(decarboxylating, oxoacyl- and enoyl-reducing) (EC 1.3.1.9, 2.3.1.86), encoded by fabI and Asbog_RS10120.
- Dodecanoyl-ACP + Malonyl-acyl-carrierprotein- -> CO2 + 3-oxotetradecanoyl-acp + ACP in the cytosol. dodecanoyl-[acyl-carrier-protein]:malonyl-[acyl-carrier-protein] C-acyltransferase (decarboxylating) (EC 2.3.1.179, 2.3.1.180, 2.3.1.41), encoded by fabF and Asbog_RS05275.
- NADP + HMA <-> NADPH + 3-oxotetradecanoyl-acp in the cytosol. (3R)-3-Hydroxytetradecanoyl-[acyl-carrier-protein]:NADP+ oxidoreductase (EC 1.1.1.100, 2.3.1.85, 2.3.1.86), encoded by fabG and Asbog_RS10115 and Asbog_RS05625 and Asbog_RS13370 and Asbog_RS02910 and Asbog_RS06960 and Asbog_RS10840 and Asbog_RS01095 and Asbog_RS01780 and Asbog_RS08790.
- CoA + H+ + hexadecanoyl-acp <-> Palmitoyl-CoA + ACP in the cytosol. [Acyl-carrier-protein] acetyltransferase, encoded by Asbog_RS10640 and fabD.
- H+ + Malonyl-CoA + ACP <-> CoA + Malonyl-acyl-carrierprotein- in the cytosol. Malonyl-CoA:[acyl-carrier-protein] S-malonyltransferase (EC 2.3.1.39, 2.3.1.85, 2.3.1.86), encoded by Asbog_RS10640 and fabD.
- Butyryl-ACP + Malonyl-acyl-carrierprotein- -> CO2 + 3-Oxohexanoyl-[acp] + ACP in the cytosol. butyryl-[acyl-carrier protein]:malonyl-[acyl-carrier-protein] C-acyltransferase (decarboxylating) (EC 2.3.1.179, 2.3.1.180, 2.3.1.41), encoded by fabF and Asbog_RS05275.
- NADP + D-3-Hydroxyhexanoyl-[acp] <-> NADPH + 3-Oxohexanoyl-[acp] in the cytosol. (3R)-3-Hydroxyhexanoyl-[acyl-carrier-protein]:NADP+ oxidoreductase (EC 1.1.1.100, 2.3.1.85, 2.3.1.86), encoded by Asbog_RS10115 and Asbog_RS05625 and Asbog_RS13370 and Asbog_RS02910 and Asbog_RS06960 and Asbog_RS01095 and Asbog_RS10840 and fabG and Asbog_RS01780 and Asbog_RS08790.
- Acetyl-CoA + ACP <-> CoA + Acetyl-ACP in the cytosol. acetyl-CoA:[acyl-carrier-protein] S-acetyltransferase (EC 2.3.1.179, 2.3.1.180, 2.3.1.38), encoded by fabF and Asbog_RS05275.
- Malonyl-acyl-carrierprotein- + Acetyl-ACP -> CO2 + Acetoacetyl-ACP + ACP in the cytosol. Acyl-[acyl-carrier-protein]:malonyl-[acyl-carrier-protein] C-acyltransferase (decarboxylating) (EC 2.3.1.179, 2.3.1.180, 2.3.1.41), encoded by fabF and Asbog_RS05275.
- NADP + (R)-3-Hydroxybutanoyl-[acyl-carrier protein] <-> NADPH + Acetoacetyl-ACP in the cytosol. (3R)-3-Hydroxybutanoyl-[acyl-carrier protein]:NADP+ oxidoreductase (EC 1.1.1.100, 2.3.1.85, 2.3.1.86), encoded by Asbog_RS05625 and Asbog_RS10115 and Asbog_RS13370 and Asbog_RS02910 and Asbog_RS06960 and Asbog_RS01095 and Asbog_RS10840 and fabG and Asbog_RS01780 and Asbog_RS08790.
- H2O + 2 NADP + CO2 + Myristoyl-ACP + ACP -> 2 NADPH + 2 H+ + Dodecanoyl-ACP + Malonyl-acyl-carrierprotein- in the cytosol. fatty-acyl-ACP synthase (n-C14:0ACP), mitochondrial, no gene assigned.
- H+ + Hexanoyl-ACP + Malonyl-acyl-carrierprotein- -> CO2 + 3-oxooctanoyl-acp + ACP in the cytosol. hexanoyl-[acyl-carrier protein]:malonyl-[acyl-carrier-protein] C-acyltransferase (decarboxylating) (EC 2.3.1.179, 2.3.1.180, 2.3.1.41), encoded by fabF and Asbog_RS05275.
- NADP + (R)-3-Hydroxyoctanoyl-[acyl-carrier protein] <-> NADPH + H+ + 3-oxooctanoyl-acp in the cytosol. (3R)-3-Hydroxyoctanoyl-[acyl-carrier-protein]:NADP+ oxidoreductase (EC 1.1.1.100, 2.3.1.85, 2.3.1.86), encoded by fabG and Asbog_RS05625 and Asbog_RS10115 and Asbog_RS13370 and Asbog_RS02910 and Asbog_RS06960 and Asbog_RS10840 and Asbog_RS01095 and Asbog_RS01780 and Asbog_RS08790.
- Decanoyl-ACP + Malonyl-acyl-carrierprotein- -> CO2 + 3-oxododecanoyl-acp + ACP in the cytosol. Decanoyl-[acyl-carrier protein]:malonyl-[acyl-carrier-protein] C-acyltransferase (decarboxylating) (EC 2.3.1.179, 2.3.1.180, 2.3.1.41), encoded by fabF and Asbog_RS05275.
- NADP + D-3-Hydroxydodecanoyl-[acp] <-> NADPH + 3-oxododecanoyl-acp in the cytosol. (3R)-3-Hydroxydodecanoyl-[acyl-carrier-protein]:NADP+ oxidoreductase (EC 1.1.1.100, 2.3.1.85, 2.3.1.86), encoded by fabG and Asbog_RS10115 and Asbog_RS05625 and Asbog_RS13370 and Asbog_RS02910 and Asbog_RS06960 and Asbog_RS10840 and Asbog_RS01095 and Asbog_RS01780 and Asbog_RS08790.
- Myristoyl-ACP + Malonyl-acyl-carrierprotein- -> CO2 + 3-oxohexadecanoyl-acp + ACP in the cytosol. Tetradecanoyl-[acyl-carrier protein]:malonyl-[acyl-carrier-protein] C-acyltransferase (decarboxylating) (EC 2.3.1.179, 2.3.1.180, 2.3.1.41), encoded by fabF and Asbog_RS05275.
- NADP + R-3-hydroxypalmitoyl-acyl-carrierprotein- <-> NADPH + 3-oxohexadecanoyl-acp in the cytosol. (3R)-3-Hydroxypalmitoyl-[acyl-carrier-protein]:NADP+ oxidoreductase (EC 1.1.1.100, 2.3.1.85, 2.3.1.86), encoded by fabG and Asbog_RS10115 and Asbog_RS05625 and Asbog_RS13370 and Asbog_RS02910 and Asbog_RS06960 and Asbog_RS10840 and Asbog_RS01095 and Asbog_RS01780 and Asbog_RS08790.
- Octanoyl-ACP + Malonyl-acyl-carrierprotein- -> CO2 + 3-oxodecanoyl-acp + ACP in the cytosol. Octanoyl-[acyl-carrier protein]:malonyl-[acyl-carrier-protein] C-acyltransferase (decarboxylating) (EC 2.3.1.179, 2.3.1.180, 2.3.1.41), encoded by fabF and Asbog_RS05275.
- NADP + (R)-3-Hydroxydecanoyl-[acyl-carrier protein] <-> NADPH + H+ + 3-oxodecanoyl-acp in the cytosol. (3R)-3-Hydroxydecanoyl-[acyl-carrier-protein]:NADP+ oxidoreductase (EC 1.1.1.100, 2.3.1.85, 2.3.1.86), encoded by fabG and Asbog_RS10115 and Asbog_RS05625 and Asbog_RS13370 and Asbog_RS02910 and Asbog_RS06960 and Asbog_RS10840 and Asbog_RS01095 and Asbog_RS01780 and Asbog_RS08790.
- NADH + 2 H+ + (2E)-Decenoyl-[acp] -> NAD + Decanoyl-ACP in the cytosol. Decanoyl-[acyl-carrier protein]:malonyl-CoA C-acyltransferase(decarboxylating, oxoacyl- and enoyl-reducing) (EC 1.3.1.9, 2.3.1.86), encoded by fabI and Asbog_RS10120.
- NADH + 2 H+ + But-2-enoyl-[acyl-carrier protein] -> NAD + Butyryl-ACP in the cytosol. Butyryl-[acyl-carrier protein]:malonyl-CoA C-acyltransferase(decarboxylating, oxoacyl- and enoyl-reducing) (EC 1.3.1.9, 2.3.1.86), encoded by fabI and Asbog_RS10120.
- NADH + H+ + (2E)-Octadecenoyl-[acp] <-> NAD + Stearoyl-[acyl-carrier protein] in the cytosol. rxn07579 (EC 1.3.1.-, 1.3.1.9), encoded by fabI and Asbog_RS10120.
- ATP + CoA + hexadecenoate -> PPi + AMP + Hexadecenoyl-CoA in the cytosol. fatty-acid--CoA ligase (hexadecenoate), peroxisomal, encoded by Asbog_RS10675.
- NADH + H+ + (2E)-Octenoyl-[acp] -> NAD + Octanoyl-ACP in the cytosol. Octanoyl-[acyl-carrier protein]:malonyl-CoA C-acyltransferase(decarboxylating, oxoacyl- and enoyl-reducing) (EC 1.3.1.9, 2.3.1.86), encoded by fabI and Asbog_RS10120.
- ATP + CoA + Palmitate -> PPi + AMP + H+ + Palmitoyl-CoA in the cytosol. Palmitate:CoA ligase (AMP-forming) (EC 6.2.1.3), encoded by Asbog_RS10675.
- NADH + H+ + (2E)-Hexadecenoyl-[acp] -> NAD + hexadecanoyl-acp in the cytosol. Hexadecanoyl-[acyl-carrier protein]:malonyl-CoA C-acyltransferase(decarboxylating, oxoacyl- and enoyl-reducing) (EC 1.3.1.9, 2.3.1.86), encoded by fabI and Asbog_RS10120.
- NADH + 2 H+ + (2E)-Tetradecenoyl-[acp] -> NAD + Myristoyl-ACP in the cytosol. Tetradecanoyl-[acyl-carrier protein]:malonyl-CoA C-acyltransferase(decarboxylating, oxoacyl- and enoyl-reducing) (EC 1.3.1.9, 2.3.1.86), encoded by fabI and Asbog_RS10120.
- NADH + H+ + (2E)-Hexenoyl-[acp] -> NAD + Hexanoyl-ACP in the cytosol. Hexanoyl-[acyl-carrier protein]:malonyl-CoA C-acyltransferase(decarboxylating, oxoacyl- and enoyl-reducing) (EC 1.3.1.9, 2.3.1.86), encoded by fabI and Asbog_RS10120.